Transport, Inner Membrane in Faecalitalea cylindroides T2 87
Subsystem of EMBL GEMs Faecalitalea cylindroides T2 87, a genome-scale metabolic model of Faecalitalea cylindroides T2 87. It holds 47 reactions and 16 genes.
The model file names no subsystems; reactions are grouped by the subsystem or pathway that their identifiers have in BiGG, VMH, KEGG or MetaCyc, so a group may be only a fragment of its pathway.

1. 2-Acyl-sn-glycero-3-phosphatidate (n-C12:0) transporter via facilitated diffusion (periplasm)
   2-dodecanoyl-sn-glycerol 3-phosphate [periplasm] -> 2-dodecanoyl-sn-glycerol 3-phosphate [cytosol]

2. 2-Acyl-sn-glycero-3-phosphatidate (n-C14:0) transporter via facilitated diffusion (periplasm)
   2-tetradecanoyl-sn-glycerol 3-phosphate [periplasm] -> 2-tetradecanoyl-sn-glycerol 3-phosphate [cytosol]

3. 2-Acyl-sn-glycero-3-phosphatidate (n-C16:0) transporter via facilitated diffusion (periplasm)
   2-hexadecanoyl-sn-glycerol 3-phosphate [periplasm] -> 2-hexadecanoyl-sn-glycerol 3-phosphate [cytosol]

4. 2-Acyl-sn-glycero-3-phosphatidate (n-C18:0) transporter via facilitated diffusion (periplasm)
   2-octadecanoyl-sn-glycerol 3-phosphate [periplasm] -> 2-octadecanoyl-sn-glycerol 3-phosphate [cytosol]

5. 2-Acyl-sn-glycero-3-phosphatidate (n-C18:1) transporter via facilitated diffusion (periplasm)
   2-octadec-11-enoyl-sn-glycerol 3-phosphate [periplasm] -> 2-octadec-11-enoyl-sn-glycerol 3-phosphate [cytosol]

6. 2-Acyl-sn-glycero-3-phosphoethanolamine (n-C12:0) transporter via facilitated diffusion (periplasm)
   2-Acyl-sn-glycero-3-phosphoethanolamine (n-C12:0) [periplasm] -> 2-Acyl-sn-glycero-3-phosphoethanolamine (n-C12:0) [cytosol]

7. 2-Acyl-sn-glycero-3-phosphoethanolamine (n-C14:0) transporter via facilitated diffusion (periplasm)
   2-Acyl-sn-glycero-3-phosphoethanolamine (n-C14:0) [periplasm] -> 2-Acyl-sn-glycero-3-phosphoethanolamine (n-C14:0) [cytosol]

8. 2-Acyl-sn-glycero-3-phosphoethanolamine (n-C14:1) transporter via facilitated diffusion (periplasm)
   2-Acyl-sn-glycero-3-phosphoethanolamine (n-C14:1) [periplasm] -> 2-Acyl-sn-glycero-3-phosphoethanolamine (n-C14:1) [cytosol]

9. 2-Acyl-sn-glycero-3-phosphoethanolamine (n-C16:0) transporter via facilitated diffusion (periplasm)
   2-Acyl-sn-glycero-3-phosphoethanolamine (n-C16:0) [periplasm] -> 2-Acyl-sn-glycero-3-phosphoethanolamine (n-C16:0) [cytosol]

10. 2-Acyl-sn-glycero-3-phosphoethanolamine (n-C18:0) transporter via facilitated diffusion (periplasm)
   2-Acyl-sn-glycero-3-phosphoethanolamine (n-C18:0) [periplasm] -> 2-Acyl-sn-glycero-3-phosphoethanolamine (n-C18:0) [cytosol]

11. 2-Acyl-sn-glycero-3-phosphoethanolamine (n-C18:1) transporter via facilitated diffusion (periplasm)
   2-Acyl-sn-glycero-3-phosphoethanolamine (n-C18:1) [periplasm] -> 2-Acyl-sn-glycero-3-phosphoethanolamine (n-C18:1) [cytosol]

12. 2-Acyl-sn-glycero-3-phosphoglycerol (n-C14:0) transporter via facilitated diffusion (periplasm)
   2-Acyl-sn-glycero-3-phosphoglycerol (n-C14:0) [periplasm] -> 2-Acyl-sn-glycero-3-phosphoglycerol (n-C14:0) [cytosol]

13. 2-Acyl-sn-glycero-3-phosphoglycerol (n-C16:0) transporter via facilitated diffusion (periplasm)
   2-Acyl-sn-glycero-3-phosphoglycerol (n-C16:0) [periplasm] -> 2-Acyl-sn-glycero-3-phosphoglycerol (n-C16:0) [cytosol]

14. 2-Acyl-sn-glycero-3-phosphoglycerol (n-C18:0) transporter via facilitated diffusion (periplasm)
   2-Acyl-sn-glycero-3-phosphoglycerol (n-C18:0) [periplasm] -> 2-Acyl-sn-glycero-3-phosphoglycerol (n-C18:0) [cytosol]

15. 2-Acyl-sn-glycero-3-phosphoglycerol (n-C18:1) transporter via facilitated diffusion (periplasm)
   2-Acyl-sn-glycero-3-phosphoglycerol (n-C18:1) [periplasm] -> 2-Acyl-sn-glycero-3-phosphoglycerol (n-C18:1) [cytosol]

16. 3OXOADPt LPAREN pp RPAREN
   H+ [periplasm] + 3-Oxoadipate [periplasm] <-> H+ [cytosol] + 3-Oxoadipate [cytosol]

17. 4 hydroxyphenylacetate transport in via proton symport periplasm
   H+ [periplasm] + 4-Hydroxyphenylacetate [periplasm] -> H+ [cytosol] + 4-Hydroxyphenylacetate [cytosol]
   Genes: WP_044932968.1

18. Adenine transport via proton symport (reversible) (periplasm)
   Adenine [periplasm] + H+ [periplasm] <-> Adenine [cytosol] + H+ [cytosol]
   Genes: WP_044932546.1

19. Butanol transport via proton symport (periplasm)
   H+ [periplasm] + Butanol [periplasm] <-> H+ [cytosol] + Butanol [cytosol]

20. Cellobiose transport via PEPPyr PTS
   Phosphoenolpyruvate [cytosol] + Cellobiose [extracellular space] -> Pyruvate [cytosol] + 6pgg c [cytosol]
   Genes: (PND65_RS04420 and WP_015536414.1 and WP_044932257.1) or (PND65_RS01905 and PND65_RS04420 and WP_015536414.1 and WP_015536415.1 and WP_044932257.1)

21. D-arabinose transport via proton antiport (periplasm)
   H+ [periplasm] + D Arabinose [cytosol] -> H+ [cytosol] + D Arabinose [periplasm]
   Genes: WP_015535965.1

22. Iron (II) transport via ABC system (GTP) (periplasm)
   GTP [cytosol] + H2O [cytosol] + Fe2+ [periplasm] -> Fe2+ [cytosol] + GDP [cytosol] + H+ [cytosol] + Phosphate [cytosol]
   Genes: WP_015535971.1

23. Iron (III) transport via ABC system (GTP) (periplasm)
   GTP [cytosol] + H2O [cytosol] + Fe3+ [periplasm] -> Fe3+ [cytosol] + GDP [cytosol] + H+ [cytosol] + Phosphate [cytosol]
   Genes: WP_015535971.1

24. Na+/glutamate symport (periplasm)
   L-Glutamate [periplasm] + Sodium [periplasm] -> L-Glutamate [cytosol] + Sodium [cytosol]

25. H2O transport via diffusion (periplasm)
   H2O [periplasm] <-> H2O [cytosol]
   Genes: none (spontaneous)

26. L-methionine transport via ABC system (periplasm)
   ATP [cytosol] + H2O [cytosol] + L-Methionine [periplasm] -> ADP [cytosol] + H+ [cytosol] + L-Methionine [cytosol] + Phosphate [cytosol]
   Genes: WP_015535317.1 and ftsE

27. Phosphatidate transport via ABC system (n-C12:0, periplasm)
   ATP [cytosol] + H2O [cytosol] + 1,2-didodecanoyl-sn-glycerol 3-phosphate [cytosol] -> ADP [cytosol] + H+ [cytosol] + Phosphate [cytosol] + 1,2-didodecanoyl-sn-glycerol 3-phosphate [periplasm]
   Genes: WP_015535214.1

28. Phosphatidate transport via ABC system (n-C14:0, periplasm)
   ATP [cytosol] + H2O [cytosol] + 1,2-ditetradecanoyl-sn-glycerol 3-phosphate [cytosol] -> ADP [cytosol] + H+ [cytosol] + Phosphate [cytosol] + 1,2-ditetradecanoyl-sn-glycerol 3-phosphate [periplasm]
   Genes: WP_015535214.1

29. Phosphatidate transport via ABC system (n-C16:0, periplasm)
   ATP [cytosol] + H2O [cytosol] + 1,2-dihexadecanoyl-sn-glycerol 3-phosphate [cytosol] -> ADP [cytosol] + H+ [cytosol] + Phosphate [cytosol] + 1,2-dihexadecanoyl-sn-glycerol 3-phosphate [periplasm]
   Genes: WP_015535214.1

30. Phosphatidate transport via ABC system (n-C18:0, periplasm)
   ATP [cytosol] + H2O [cytosol] + 1,2-dioctadecanoyl-sn-glycerol 3-phosphate [cytosol] -> ADP [cytosol] + H+ [cytosol] + Phosphate [cytosol] + 1,2-dioctadecanoyl-sn-glycerol 3-phosphate [periplasm]
   Genes: WP_015535214.1

31. Phosphatidate transport via ABC system (n-C18:1, periplasm)
   ATP [cytosol] + H2O [cytosol] + 1,2-dioctadec-11-enoyl-sn-glycerol 3-phosphate [cytosol] -> ADP [cytosol] + H+ [cytosol] + Phosphate [cytosol] + 1,2-dioctadec-11-enoyl-sn-glycerol 3-phosphate [periplasm]
   Genes: WP_015535214.1

32. Phosphatidylethanolamine transport via ABC system (n-C12:0, periplasm)
   ATP [cytosol] + H2O [cytosol] + Phosphatidylethanolamine (didodecanoyl, n-C12:0) [cytosol] -> ADP [cytosol] + H+ [cytosol] + Phosphate [cytosol] + Phosphatidylethanolamine (didodecanoyl, n-C12:0) [periplasm]
   Genes: WP_015535214.1 or WP_015535464.1

33. Phosphatidylethanolamine transport via ABC system (n-C14:0, periplasm)
   ATP [cytosol] + H2O [cytosol] + Phosphatidylethanolamine (ditetradecanoyl, n-C14:0) [cytosol] -> ADP [cytosol] + H+ [cytosol] + Phosphate [cytosol] + Phosphatidylethanolamine (ditetradecanoyl, n-C14:0) [periplasm]
   Genes: WP_015535214.1

34. Phosphatidylethanolamine transport via ABC system (n-C14:1, periplasm)
   ATP [cytosol] + H2O [cytosol] + Phosphatidylethanolamine (ditetradec-7-enoyl, n-C14:1) [cytosol] -> ADP [cytosol] + H+ [cytosol] + Phosphate [cytosol] + Phosphatidylethanolamine (ditetradec-7-enoyl, n-C14:1) [periplasm]
   Genes: WP_015535214.1

35. Phosphatidylethanolamine transport via ABC system (n-C16:0, periplasm)
   ATP [cytosol] + H2O [cytosol] + Phosphatidylethanolamine (dihexadecanoyl, n-C16:0) [cytosol] -> ADP [cytosol] + H+ [cytosol] + Phosphate [cytosol] + Phosphatidylethanolamine (dihexadecanoyl, n-C16:0) [periplasm]
   Genes: WP_015535214.1 or WP_015535464.1

36. Phosphatidylethanolamine transport via ABC system (n-C18:0, periplasm)
   ATP [cytosol] + H2O [cytosol] + Phosphatidylethanolamine (dioctadecanoyl, n-C18:0) [cytosol] -> ADP [cytosol] + H+ [cytosol] + Phosphate [cytosol] + Phosphatidylethanolamine (dioctadecanoyl, n-C18:0) [periplasm]
   Genes: WP_015535214.1 or WP_015535464.1

37. Phosphatidylethanolamine transport via ABC system (n-C18:1, periplasm)
   ATP [cytosol] + H2O [cytosol] + Phosphatidylethanolamine (dioctadec-11-enoyl, n-C18:1) [cytosol] -> ADP [cytosol] + H+ [cytosol] + Phosphate [cytosol] + Phosphatidylethanolamine (dioctadec-11-enoyl, n-C18:1) [periplasm]
   Genes: WP_015535214.1 or WP_015535464.1

38. Phosphatidylglycerol transport via ABC system (n-C14:0, periplasm)
   ATP [cytosol] + H2O [cytosol] + Phosphatidylglycerol (ditetradecanoyl, n-C14:0) [cytosol] -> ADP [cytosol] + H+ [cytosol] + Phosphate [cytosol] + Phosphatidylglycerol (ditetradecanoyl, n-C14:0) [periplasm]
   Genes: WP_015535214.1

39. Phosphatidylglycerol transport via ABC system (n-C16:0, periplasm)
   ATP [cytosol] + H2O [cytosol] + Phosphatidylglycerol (dihexadecanoyl, n-C16:0) [cytosol] -> ADP [cytosol] + H+ [cytosol] + Phosphate [cytosol] + Phosphatidylglycerol (dihexadecanoyl, n-C16:0) [periplasm]
   Genes: WP_015535214.1

40. Phosphatidylglycerol transport via ABC system (n-C18:0, periplasm)
   ATP [cytosol] + H2O [cytosol] + Phosphatidylglycerol (dioctadecanoyl, n-C18:0) [cytosol] -> ADP [cytosol] + H+ [cytosol] + Phosphate [cytosol] + Phosphatidylglycerol (dioctadecanoyl, n-C18:0) [periplasm]
   Genes: WP_015535214.1

41. Phosphatidylglycerol transport via ABC system (n-C18:1, periplasm)
   ATP [cytosol] + H2O [cytosol] + Phosphatidylglycerol (dioctadec-11-enoyl, n-C18:1) [cytosol] -> ADP [cytosol] + H+ [cytosol] + Phosphate [cytosol] + Phosphatidylglycerol (dioctadec-11-enoyl, n-C18:1) [periplasm]
   Genes: WP_015535214.1

42. Putrescine transport via ABC system (periplasm), EC 3.6.3.31
   ATP [cytosol] + H2O [cytosol] + Putrescine [periplasm] -> ADP [cytosol] + H+ [cytosol] + Phosphate [cytosol] + Putrescine [cytosol]
   Genes: WP_044932459.1

43. Salicin transport via PEPPyr  periplasm
   Phosphoenolpyruvate [cytosol] + Salicin [periplasm] -> Pyruvate [cytosol] + Salicin 6-phosphate [cytosol]

44. Uracil transport in via proton symport (periplasm)
   H+ [periplasm] + Uracil [periplasm] -> H+ [cytosol] + Uracil [cytosol]
   Genes: WP_015536473.1

45. Xanthosine transport via proton symport (periplasm)
   H+ [periplasm] + Xanthosine [periplasm] <-> H+ [cytosol] + Xanthosine [cytosol]

46. L-cysteine uptake via ABC system (periplasm), EC 3.6.3.21
   ATP [cytosol] + H2O [cytosol] + L-Cysteine [periplasm] -> ADP [cytosol] + L-Cysteine [cytosol] + H+ [cytosol] + Phosphate [cytosol]

47. L-cysteine export via facilitated transport
   L-Cysteine [cytosol] -> L-Cysteine [periplasm]
   Genes: WP_015536140.1